tRNA Charging in an organism or community that the file does not name
Subsystem of iECs_1301 (pascalaldo/bigg_models_data), a genome-scale metabolic model of an organism or community that the file does not name. It holds 22 reactions and 23 genes.

reaction | equation | compartment | EC | gene rule | PMID
ALATRS: Alanyl-tRNA synthetase | tRNA(Ala) + L-Alanine + ATP -> AMP + L-Alanyl-tRNA(Ala) + Diphosphate | cytosol | 6.1.1.7 | ECs3554 | -
ARGTRS: Arginyl-tRNA synthetase | ATP + L-Arginine + tRNA(Arg) -> AMP + L-Arginyl-tRNA(Arg) + Diphosphate | cytosol | 6.1.1.19 | ECs2586 | -
ASNTRS: Asparaginyl-tRNA synthetase | L-Asparagine + tRNA(Asn) + ATP -> AMP + L-Asparaginyl-tRNA(Asn) + Diphosphate | cytosol | 6.1.1.22 | ECs1013 | -
ASPTRS: Aspartyl-tRNA synthetase | L-Aspartate + tRNA(Asp) + ATP -> AMP + L-Aspartyl-tRNA(Asp) + Diphosphate | cytosol | 6.1.1.12, 6.1.1.23 | ECs2576 | -
CYSTRS: Cysteinyl-tRNA synthetase | tRNA(Cys) + ATP + L-Cysteine -> L-Cysteinyl-tRNA(Cys) + AMP + Diphosphate | cytosol | 6.1.1.15, 6.1.1.16 | ECs0588 | -
GLNTRS: Glutaminyl-tRNA synthetase | L-Glutamine + tRNA(Gln) + ATP -> L-Glutaminyl-tRNA(Gln) + AMP + Diphosphate | cytosol | 6.1.1.18 | ECs0710 | -
GLYTRS: Glycyl-tRNA synthetase | Glycine + tRNA(Gly) + ATP -> AMP + Glycyl-tRNA(Gly) + Diphosphate | cytosol | 6.1.1.14 | ECs4442 and ECs4443 | -
HISTRS: Histidyl-tRNA synthetase | tRNA(His) + L-Histidine + ATP -> L-Histidyl-tRNA(His) + AMP + Diphosphate | cytosol | 6.1.1.21 | ECs3376 | -
ILETRS: Isoleucyl-tRNA synthetase | ATP + L-Isoleucine + tRNA(Ile) -> AMP + L-Isoleucyl-tRNA(Ile) + Diphosphate | cytosol | 6.1.1.5 | ECs0029 | -
LEUTRS: Leucyl-tRNA synthetase | tRNA(Leu) + L-Leucine + ATP -> AMP + L-Leucyl-tRNA(Leu) + Diphosphate | cytosol | 6.1.1.4 | ECs0680 | -
LYSTRS: Lysyl-tRNA synthetase | L-Lysine + tRNA(Lys) + ATP -> AMP + L-Lysine-tRNA (Lys) + Diphosphate | cytosol | 6.1.1.6 | ECs3762 | -
METTRS: Methionyl-tRNA synthetase | tRNA(Met) + ATP + L-Methionine -> AMP + L-Methionyl-tRNA (Met) + Diphosphate | cytosol | 6.1.1.10 | ECs2920 | -
FMETTRS: Methionyl-tRNA formyltransferase | 10-Formyltetrahydrofolate + L-Methionyl-tRNA (Met) -> 5,6,7,8-Tetrahydrofolate + H+ + N-Formylmethionyl-tRNA | cytosol | 2.1.2.9 | ECs4153 | -
PHETRS: Phenylalanyl-tRNA synthetase | tRNA(Phe) + L-Phenylalanine + ATP -> AMP + L-Phenylalanyl-tRNA(Phe) + Diphosphate | cytosol | 6.1.1.20 | ECs2420 and ECs2421 | -
PROTRS: Prolyl-tRNA synthetase | tRNA(Pro) + L-Proline + ATP -> AMP + L-Prolyl-tRNA(Pro) + Diphosphate | cytosol | 6.1.1.15 | ECs0196 | -
SERTRS: Seryl-tRNA synthetase | tRNA(Ser) + L-Serine + ATP -> AMP + L-Seryl-tRNA(Ser) + Diphosphate | cytosol | 6.1.1.11 | ECs0978 | -
SERTRS2: Seryl-tRNA synthetase (selenocystein) | L-Serine + tRNA(SeCys) + ATP -> AMP + L-Seryl-tRNA(Sec) + Diphosphate | cytosol | 6.1.1.11 | ECs0978 | -
SELCYSS: selenocysteine synthase | L-Seryl-tRNA(Sec) + Selenophosphate -> Phosphate + H+ + L-Selenocysteinyl-tRNA(Sec) | cytosol | 2.9.1.1 | ECs4468 | -
THRTRS: Threonyl-tRNA synthetase | tRNA(Thr) + L-Threonine + ATP -> AMP + L-Threonyl-tRNA(Thr) + Diphosphate | cytosol | 6.1.1.3 | ECs2426 | -
TRPTRS: Tryptophanyl-tRNA synthetase | L-Tryptophan + tRNA(Trp) + ATP -> AMP + L-Tryptophanyl-tRNA(Trp) + Diphosphate | cytosol | 6.1.1.2 | ECs4226 | -
TYRTRS: tyrosyl-tRNA synthetase | L-Tyrosine + tRNA(Tyr) + ATP -> AMP + L-Tyrosyl-tRNA(Tyr) + Diphosphate | cytosol | 6.1.1.1 | ECs2346 | -
VALTRS: Valyl-tRNA synthetase | L-Valine + tRNA(Val) + ATP -> AMP + L-Valyl-tRNA(Val) + Diphosphate | cytosol | 6.1.1.9 | ECs5235 | -

Genes: ECs3554, ECs2586, ECs1013, ECs2576, ECs0588, ECs4153, ECs0710, ECs4442, ECs4443, ECs3376, ECs0029, ECs0680, ECs3762, ECs2920, ECs2420, ECs2421, ECs0196, ECs4468, ECs0978, ECs2426, ECs4226, ECs2346, ECs5235